P3_B5 (Mvgnu/glyclact): Nucleotide Metabolism
Organism: an organism or community that the file does not name
38 reactions and 13 genes.
The model file names no subsystems; reactions are grouped by the subsystem or pathway that their identifiers have in BiGG, VMH, KEGG or MetaCyc, so a group may be only a fragment of its pathway.

1. Adenylate kinase (Inorganic triphosphate) (ADK2), EC 2.7.4.3
   AMP + Inorganic triphosphate <=> ADP + Diphosphate  (cytosol)
   Genes: LMKPPEFF_05229

2. ADPribose diphosphatase (ADPRDP_1)
   ADPribose + H2O => AMP + Alpha-D-Ribose 5-phosphate + 2 H+  (cytosol)
   Genes: LMKPPEFF_03228

3. DTTP cytidine 5'-phosphotransferase (CDDTPP)
   Cytidine + DTTP <=> CMP + DTDP + H+  (cytosol)
   Genes: LMKPPEFF_01300

4. NAD kinase dTTP (NADKd)
   DTTP + NAD+ <=> DTDP + NADP+ + H+  (cytosol)
   Genes: LMKPPEFF_02283

5. CMP deaminase (CMPDAi), EC 3.5.4.12
   CMP + H2O + H+ => Ammonium + UMP  (cytosol)
   Genes: LMKPPEFF_00195

6. CTP synthase  NH3 (CTPS1), EC 6.3.4.2
   ATP + Ammonium + UTP => ADP + CTP + 2 H+ + Phosphate  (cytosol)
   Genes: LMKPPEFF_05492

7. Cytidine kinase (ATP) (CYTDK1_1)
   ATP + Cytidine => ADP + CMP + H+  (cytosol)
   Genes: LMKPPEFF_01300

8. Cytidine kinase (GTP) (CYTDK2_1)
   Cytidine + GTP => CMP + GDP + H+  (cytosol)
   Genes: LMKPPEFF_01300

9. Cytidylate kinase (dCMP,dGTP) (CYTK11_1)
   Cytidine + DGTP <=> CMP + DGDP + H+  (cytosol)
   Genes: LMKPPEFF_01300

10. DATP cytidine 5'-phosphotransferase (DACTPP)
   Cytidine + DATP => CMP + DADP + H+  (cytosol)
   Genes: LMKPPEFF_01300

11. Deoxyadenosine kinase (DADNK_1)
   ATP + Deoxyadenosine => ADP + DAMP + H+  (cytosol)
   Genes: LMKPPEFF_05835

12. DATP uridine 5'-phosphotransferase (DAUPP)
   DATP + Uridine => DADP + UMP + H+  (cytosol)
   Genes: LMKPPEFF_01300

13. DCTP cytidine 5'-phosphotransferase (DCPP)
   Cytidine + DCTP => CMP + DCDP + H+  (cytosol)
   Genes: LMKPPEFF_01300

14. ATP deoxyguanosine 5'-phosphotransferase (DGNSK_1)
   ATP + Deoxyguanosine => ADP + DGMP + H+  (cytosol)
   Genes: LMKPPEFF_05835

15. DGTP uridine 5'-phosphotransferase (DGUPP)
   DGTP + Uridine => DGDP + UMP + H+  (cytosol)
   Genes: LMKPPEFF_01300

16. Dihydoorotic acid dehydrogenase NAD (DHORD6)
   (S)-Dihydroorotate + NAD+ => H+ + NADH + Orotate  (cytosol)
   Genes: LMKPPEFF_02004

17. DTTP uridine 5'-phosphotransferase (DTUPP)
   DTTP + Uridine => DTDP + UMP + H+  (cytosol)
   Genes: LMKPPEFF_01300

18. DUTP cytidine 5'-phosphotransferase (DUCYTP)
   Cytidine + DUTP => CMP + DUDP + H+  (cytosol)
   Genes: LMKPPEFF_01300

19. Deoxyuridine phosphorylase (DURIPP_1)
   Deoxyuridine + Phosphate <=> 2-Deoxy-D-ribose 1-phosphate + Uracil  (cytosol)
   Genes: LMKPPEFF_00489

20. Purine-nucleoside phosphorylase (Deoxyguanosine) (PUNP4_1)
   Deoxyguanosine + Phosphate <=> 2-Deoxy-D-ribose 1-phosphate + Guanine  (cytosol)

21. Purine-nucleoside phosphorylase (Deoxyinosine) (PUNP6_1)
   Deoxyinosine + Phosphate <=> 2-Deoxy-D-ribose 1-phosphate + Hypoxanthine  (cytosol)

22. DUTP uridine 5'-phosphotransferase (DUUPP)
   DUTP + Uridine => DUDP + UMP + H+  (cytosol)
   Genes: LMKPPEFF_01300

23. Glutamyl-tRNA synthetase (GLUTRS_3)
   ATP + L-Glutamate + TRNA (Glu) => AMP + L-Glutamyl-tRNA(Glu) + Diphosphate  (cytosol)
   Genes: LMKPPEFF_05274

24. 5-Methylcytosine aminohydrolase (MCSNAH), EC 3.5.4.1
   5-Methylcytosine + H2O + H+ => Ammonium + Thymine  (cytosol)
   Genes: LMKPPEFF_00025 or LMKPPEFF_05832

25. Nucleoside triphosphate pyrophosphorylase (ditp) (NTPP10_1)
   DITP(4-) + H2O => DIMP C10H12N4O7P + Diphosphate + H+  (cytosol)
   Genes: LMKPPEFF_00036

26. Nucleoside triphosphate pyrophosphorylase (xtp) (NTPP11_1)
   H2O + XTP => Diphosphate + Xanthosine 5'-phosphate + H+  (cytosol)
   Genes: LMKPPEFF_00036

27. Nucleoside triphosphate pyrophosphorylase (dgtp) (NTPP1_1)
   DGTP + H2O => DGMP + Diphosphate + H+  (cytosol)
   Genes: LMKPPEFF_00036

28. Nucleoside triphosphate pyrophosphorylase (gtp) (NTPP2_1)
   GTP + H2O => GMP + Diphosphate + H+  (cytosol)
   Genes: LMKPPEFF_00036

29. Nucleoside triphosphate pyrophosphorylase (utp) (NTPP8_1)
   H2O + UTP => Diphosphate + UMP + H+  (cytosol)
   Genes: LMKPPEFF_00036

30. Nucleoside triphosphate pyrophosphorylase (itp) (NTPP9_1)
   H2O + ITP => IMP + Diphosphate + H+  (cytosol)
   Genes: LMKPPEFF_00036

31. Pyrimidine-nucleoside phosphorylase (cytosine) (PYNP1_1)
   Cytidine + Phosphate <=> Cytosine + Alpha-D-Ribose 1-phosphate  (cytosol)
   Genes: LMKPPEFF_00489

32. Pyrimidine-nucleoside phosphorylase (uracil) (PYNP2r_1)
   Phosphate + Uridine => Alpha-D-Ribose 1-phosphate + Uracil  (cytosol)
   Genes: LMKPPEFF_00489

33. UTP cytidine 5'-phosphotransferase (UCPP)
   Cytidine + UTP => CMP + UDP + H+  (cytosol)
   Genes: LMKPPEFF_01300

34. DCTP uridine 5'-phosphotransferase (UDCTPP)
   DCTP + Uridine => DCDP + UMP + H+  (cytosol)
   Genes: LMKPPEFF_01300

35. UTP uridine 5'-phosphotransferase (UDUPP)
   Uridine + UTP => UDP + UMP + H+  (cytosol)
   Genes: LMKPPEFF_01300

36. Uridine kinase (ATP:Uridine) (URIK1_1)
   ATP + Uridine => ADP + UMP + H+  (cytosol)
   Genes: LMKPPEFF_01300

37. Uridine kinase (GTP:Uridine) (URIK2_1)
   GTP + Uridine => GDP + UMP + H+  (cytosol)
   Genes: LMKPPEFF_01300

38. Uridine kinase (ITP:Uridine) (URIK3_1)
   ITP + Uridine => IDP + UMP + H+  (cytosol)
   Genes: LMKPPEFF_01300